EMBL GEMs Papillibacter cinnamivorans DSM 12816: Valine, leucine, and isoleucine metabolism
Organism: Papillibacter cinnamivorans DSM 12816
15 reactions and 11 genes.
The model file names no subsystems; reactions are grouped by the subsystem or pathway that their identifiers have in BiGG, VMH, KEGG or MetaCyc, so a group may be only a fragment of its pathway.

reaction | equation | compartment | EC | gene rule | PMID
ACLS: Acetolactate synthase | H+ + 2 Pyruvate -> (S)-2-Acetolactate + CO2 | cytosol | 2.2.1.6 | WP_084234885.1 or (WP_084234884.1 and WP_084234885.1) | -
KARA1: Ketol-acid reductoisomerase (2,3-dihydroxy-3-methylbutanoate) | (R)-2,3-Dihydroxy-3-methylbutanoate + NADP+ <-> (S)-2-Acetolactate + H+ + NADPH | cytosol | 1.1.1.86 | WP_084234883.1 | -
DHAD1: Dihydroxy-acid dehydratase (2,3-dihydroxy-3-methylbutanoate) | (R)-2,3-Dihydroxy-3-methylbutanoate -> 3-Methyl-2-oxobutanoate + H2O | cytosol | 4.2.1.9 | WP_084234882.1 | -
IPPS: 2-isopropylmalate synthase | 3-Methyl-2-oxobutanoate + Acetyl-CoA + H2O -> 3-Carboxy-3-hydroxy-4-methylpentanoate + CoA + H+ | cytosol | 2.3.3.13 | WP_084233608.1 or WP_084234446.1 | -
IPPMIb: 2-isopropylmalate hydratase | 2-Isopropylmaleate + H2O <-> 3-Carboxy-3-hydroxy-4-methylpentanoate | cytosol | 4.2.1.33 | WP_084233876.1 and WP_084233877.1 | -
VALTA: Valine transaminase | 2-Oxoglutarate + L-Valine <-> 3-Methyl-2-oxobutanoate + L-Glutamate | cytosol | 2.6.1.6 | WP_084234220.1 | -
ILETA: Isoleucine transaminase | 2-Oxoglutarate + L-Isoleucine <-> (S)-3-Methyl-2-oxopentanoate + L-Glutamate | cytosol | 2.6.1.42 | WP_084234220.1 | -
LEUTA: Leucine transaminase | 2-Oxoglutarate + L-Leucine <-> 4-Methyl-2-oxopentanoate + L-Glutamate | cytosol | 2.6.1.67 | WP_084234220.1 | -
IPMD: 3-isopropylmalate dehydrogenase | 3-Carboxy-2-hydroxy-4-methylpentanoate + NAD+ -> 3-Carboxy-4-methyl-2-oxopentanoate + H+ + NADH | cytosol | 1.1.1.85 | WP_084233878.1 | -
OMCDC: 2-Oxo-4-methyl-3-carboxypentanoate decarboxylation | 3-Carboxy-4-methyl-2-oxopentanoate + H+ -> 4-Methyl-2-oxopentanoate + CO2 | cytosol | 1.1.1.85 | WP_084233878.1 (can also be spontaneous) | -
IPPMIa: 3-isopropylmalate dehydratase | 3-Carboxy-2-hydroxy-4-methylpentanoate <-> 2-Isopropylmaleate + H2O | cytosol | 4.2.1.33 | WP_084233876.1 and WP_084233877.1 | -
THRD_L: L-threonine deaminase | L-Threonine -> 2-Oxobutanoate + Ammonium | cytosol | 4.3.1.19 | WP_084234666.1 | -
ACHBS: 2-aceto-2-hydroxybutanoate synthase | 2-Oxobutanoate + H+ + Pyruvate -> (S)-2-Aceto-2-hydroxybutanoate + CO2 | cytosol | 2.2.1.6 | WP_084234884.1 and WP_084234885.1 | -
KARA2: Ketol-acid reductoisomerase (2-Acetolactate) | (S)-2-Aceto-2-hydroxybutanoate + H+ + NADPH <-> (R)-2,3-Dihydroxy-3-methylpentanoate + NADP+ | cytosol | 1.1.1.86 | WP_084234883.1 | -
DHAD2: Dihydroxy-acid dehydratase (2,3-dihydroxy-3-methylpentanoate) | (R)-2,3-Dihydroxy-3-methylpentanoate -> (S)-3-Methyl-2-oxopentanoate + H2O | cytosol | 4.2.1.9 | WP_084234882.1 | -

Genes: WP_084234884.1, WP_084234885.1, WP_084234882.1, WP_084234220.1, WP_084233878.1, WP_084233876.1, WP_084233877.1, WP_084233608.1, WP_084234446.1, WP_084234883.1, WP_084234666.1